Arginine and proline metabolism in Listeria monocytogenes FSL R2-561
Subsystem of Path2Models BMID000000142416, a genome-scale metabolic model of Listeria monocytogenes FSL R2-561. It holds 32 reactions and 26 genes.
The model assigns no subsystems; reactions are grouped by the KEGG pathway of their KEGG reaction, so a group may be only a fragment of its pathway. Arrows are two-way because the pipeline did not curate directions.

1. L-Glutamate:ammonia ligase (ADP-forming), EC 6.3.1.2
   H(+) + L-glutamine zwitterion + ADP + phosphate ⇌ NH4(+) + ATP + L-glutamate  (intracellular)
   Genes: LMKG_00921
   KEGG R00253

2. L-Glutamate:NADP+ oxidoreductase (deaminating), EC 1.4.1.13, 1.4.1.2, 1.4.1.3, 1.4.1.4
   H2O + NADP(+) + L-glutamate ⇌ H(+) + NH4(+) + 2-oxoglutarate + NADPH  (intracellular)
   Genes: LMKG_01335 or LMKG_00438 or LMKG_02619 or LMKG_02620
   KEGG R00248

3. L-erythro-4-hydroxyglutamate:2-oxoglutarate aminotransferase, EC 2.6.1.1, 2.6.1.23
   2-oxoglutarate + 4-hydroxy-L-glutamate(1-) ⇌ L-glutamate + D-4-hydroxy-2-oxoglutarate  (intracellular)
   Genes: LMKG_00438 or LMKG_00581
   KEGG R05052

4. D-Aspartate:2-oxoglutarate aminotransferase, EC 2.6.1.21
   4-hydroxy-L-glutamate(1-) + oxaloacetate ⇌ D-4-hydroxy-2-oxoglutarate + D-aspartate(1-)  (intracellular)
   Genes: LMKG_00581 or LMKG_00438
   KEGG R05053

5. D-4-Hydroxy-2-oxoglutarate glyoxylate-lyase, EC 4.1.1.3, 4.1.2.14, 4.1.3.16
   pyruvate + glyoxylate ⇌ D-4-hydroxy-2-oxoglutarate  (intracellular)
   Genes: LMKG_00360
   KEGG R00471

6. acetyl-CoA:L-glutamate N-acetyltransferase, EC 2.1.4.1, 2.3.1.1
   H(+) + CoA + N-acetyl-L-glutamate(2-) ⇌ acetyl-CoA(4-) + L-glutamate  (intracellular)
   Genes: LMKG_00615
   KEGG R00259

7. acetyl-CoA:putrescine N-acetyltransferase, EC 2.3.1.57
   H(+) + N-acetylputrescinium + CoA ⇌ putrescine + acetyl-CoA(4-)  (intracellular)
   Genes: LMKG_02325 or LMKG_02744
   KEGG R01154

8. N-Acetylputrescine acetylhydrolase, EC 3.5.1.62
   putrescine + acetate ⇌ N-acetylputrescinium + H2O  (intracellular)
   Genes: LMKG_02325 or LMKG_02744
   KEGG R01156

9. N2-Acetyl-L-ornithine:L-glutamate N-acetyltransferase, EC 2.3.1.35
   L-ornithinium(1+) + N-acetyl-L-glutamate(2-) ⇌ N(2)-acetyl-L-ornithine zwitterion + L-glutamate  (intracellular)
   Genes: LMKG_00615
   KEGG R02282

10. N2-Acetyl-L-ornithine amidohydrolase, EC 3.5.1.14, 3.5.1.16
   H2O + N(2)-acetyl-L-ornithine zwitterion ⇌ L-ornithinium(1+) + acetate  (intracellular)
   Genes: LMKG_00615
   KEGG R00669

11. Carbamoyl-phosphate:L-ornithine carbamoyltransferase, EC 2.1.3.3
   H(+) + L-citrulline zwitterion + phosphate ⇌ L-ornithinium(1+) + carbamoyl phosphate(2-)  (intracellular)
   Genes: LMKG_00618
   KEGG R01398

12. ATP:carbamate phosphotransferase, EC 2.7.2.2
   2 H(+) + carbamoyl phosphate(2-) + ADP ⇌ CO(2) + NH4(+) + ATP  (intracellular)
   Genes: LMKG_02290
   KEGG R00150

13. Carbon-dioxide:ammonia ligase (ADP-forming,carbamate-phosphorylating), EC 6.3.4.16
   3 H(+) + carbamoyl phosphate(2-) + 2 ADP + phosphate ⇌ CO(2) + NH4(+) + H2O + 2 ATP  (intracellular)
   Genes: LMKG_02290
   KEGG R00149

14. 4-Guanidinobutanamide amidohydrolase, EC 3.5.1.4
   H2O + 4-guanidiniumylbutanamide(1+) ⇌ 4-guanidinobutanoic acid zwitterion + NH4(+)  (intracellular)
   Genes: LMKG_02448 or LMKG_02903
   KEGG R03180

15. Agmatine iminohydrolase, EC 3.5.3.12
   H2O + agmatinium(2+) ⇌ N-carbamoylputrescinium(1+) + NH4(+)  (intracellular)
   Genes: LMKG_02289 or LMKG_02291
   KEGG R01416

16. L-Arginine iminohydrolase, EC 3.5.3.15, 3.5.3.6
   H2O + L-argininium(1+) ⇌ NH4(+) + L-citrulline zwitterion  (intracellular)
   Genes: LMKG_02286
   KEGG R00552

17. L-Citrulline:L-aspartate ligase (AMP-forming), EC 6.3.4.5
   H(+) + diphosphate(3-) + AMP + (N(omega)-L-arginino)succinate(1-) ⇌ L-citrulline zwitterion + ATP + L-aspartate(1-)  (intracellular)
   Genes: LMKG_00229
   KEGG R01954

18. L-Arginine,NADPH:oxygen oxidoreductase (nitric-oxide-forming), EC 1.14.13.165, 1.14.13.39
   4 H2O + 2 L-citrulline zwitterion + 2 nitric oxide + 3 NADP(+) ⇌ H(+) + 4 dioxygen + 3 NADPH + 2 L-argininium(1+)  (intracellular)
   Genes: LMKG_02286
   KEGG R00557

19. 2-(Nomega-L-arginino)succinate arginine-lyase (fumarate-forming), EC 4.3.2.1
   L-argininium(1+) + fumarate(2-) ⇌ (N(omega)-L-arginino)succinate(1-)  (intracellular)
   Genes: LMKG_00228
   KEGG R01086

20. L-glutamate:NAD+ oxidoreductase (deaminating), EC 1.4.1.2, 1.4.1.3, 1.4.1.4
   H2O + NAD(+) + L-glutamate ⇌ H(+) + NADH(2-) + NH4(+) + 2-oxoglutarate  (intracellular)
   Genes: LMKG_01335 or LMKG_00438 or LMKG_02619 or LMKG_02620
   KEGG R00243

21. L-Proline:NAD+ 5-oxidoreductase, EC 1.5.1.2, 1.5.99.8
   H(+) + H(+) + NADH(2-) + (S)-1-pyrroline-5-carboxylate ⇌ L-proline + NAD(+)  (intracellular)
   Genes: LMKG_00829 or LMKG_01515
   KEGG R01248

22. trans-4-Hydroxy-L-proline:NAD+ 5-oxidoreductase, EC 1.5.1.12, 1.5.1.2
   H(+) + H(+) + NADH(2-) + 1-pyrroline-3-hydroxy-5-carboxylate ⇌ NAD(+) + trans-4-hydroxy-L-proline zwitterion  (intracellular)
   Genes: LMKG_00829 or LMKG_01515
   KEGG R03291

23. trans-4-Hydroxy-L-proline:NADP+ 5-oxidoreductase, EC 1.5.1.12, 1.5.1.2
   H(+) + H(+) + NADPH + 1-pyrroline-3-hydroxy-5-carboxylate ⇌ NADP(+) + trans-4-hydroxy-L-proline zwitterion  (intracellular)
   Genes: LMKG_00829 or LMKG_01515
   KEGG R03293

24. trans-4-Hydroxy-L-proline:(acceptor) oxidoreductase, EC 1.5.-.-, 1.5.1.12, 1.5.99.8
   H(+) + FADH2 + 1-pyrroline-3-hydroxy-5-carboxylate ⇌ trans-4-hydroxy-L-proline zwitterion + FAD  (intracellular)
   Genes: LMKG_00829 or LMKG_01515
   KEGG R03295

25. N-acetyl-L-glutamate-5-semialdehyde:NADP+ 5-oxidoreductase (phosphrylating), EC 1.2.1.38
   H(+) + N-acetyl-L-gamma-glutamyl phosphate(3-) + NADPH ⇌ 2-acetamido-5-oxopentanoate + NADP(+) + phosphate  (intracellular)
   Genes: LMKG_00614
   KEGG R03443

26. L-Proline:NADP+ 5-oxidoreductase, EC 1.5.1.2
   2 H(+) + (S)-1-pyrroline-5-carboxylate + NADPH ⇌ L-proline + NADP(+)  (intracellular)
   Genes: LMKG_00829 or LMKG_01515
   KEGG R01251

27. L-glutamate-5-semialdehyde:NADP+ 5-oxidoreductase (phosphorylating), EC 1.2.1.41
   H(+) + L-gamma-glutamyl phosphate(2-) + NADPH ⇌ L-glutamic 5-semialdehyde zwitterion + NADP(+) + phosphate  (intracellular)
   Genes: LMKG_00964
   KEGG R03313

28. L-proline:(acceptor) oxidoreductase, EC 1.5.99.8
   H(+) + AH2 + (S)-1-pyrroline-5-carboxylate ⇌ L-proline + an oxidized electron acceptor  (intracellular)
   Genes: LMKG_00829 or LMKG_01515
   KEGG R01253

29. L-Glutamine amidohydrolase, EC 1.4.1.13, 1.4.7.1, 3.5.1.2, 3.5.1.38, 4.3.3.6, 6.3.5.4, 6.3.5.5
   H2O + L-glutamine zwitterion ⇌ NH4(+) + L-glutamate  (intracellular)
   Genes: LMKG_00921
   KEGG R00256

30. ATP:L-glutamate 5-phosphotransferase, EC 2.7.2.11
   ATP + L-glutamate ⇌ L-gamma-glutamyl phosphate(2-) + ADP  (intracellular)
   Genes: LMKG_00963
   KEGG R00239

31. ATP:N-acetyl-L-glutamate 5-phosphotransferase, EC 2.7.2.8
   ATP + N-acetyl-L-glutamate(2-) ⇌ N-acetyl-L-gamma-glutamyl phosphate(3-) + ADP  (intracellular)
   Genes: LMKG_00616
   KEGG R02649

32. Creatinine amidohydrolase, EC 3.5.2.10
   creatinine + H2O ⇌ creatine zwitterion  (intracellular)
   Genes: LMKG_03010
   KEGG R01884

Genes: LMKG_02290, LMKG_00229, LMKG_00228, LMKG_01335, LMKG_00438, LMKG_02619, LMKG_02620, LMKG_00921, LMKG_00618, LMKG_00615, LMKG_00616, LMKG_00614, LMKG_00829, LMKG_01515, LMKG_00581, LMKG_00360, LMKG_02448, LMKG_02903, LMKG_02289, LMKG_02291, LMKG_00963, LMKG_00964, LMKG_02325, LMKG_02744, LMKG_02286, LMKG_03010